Lactobacillus ozensis DSM 23829 = JCM 17196 (Tjmoutinho/Lactobacillus): Carotenoid biosynthesis
Organism: Apilactobacillus ozensis DSM 23829 = JCM 17196
5 reactions and 3 genes.
The model file names no subsystems; reactions are grouped by the subsystem or pathway that their identifiers have in BiGG, VMH, KEGG or MetaCyc, so a group may be only a fragment of its pathway.

1. Geranylgeranyl-diphosphate:geranylgeranyl-diphosphate geranylgeranyltransferase, EC 2.5.1.32, 2.5.1.99
   2 Geranylgeranyl diphosphate => PPi + H+ + Prephytoene diphosphate  (cytosol)
   Genes: 1423781_._4_._peg_._705

2. prephytoene diphosphate:geranylgeranyl-diphosphate geranylgeranyltransferase, EC 2.5.1.32
   Prephytoene diphosphate => PPi + H+ + 15-cis-Phytoene  (cytosol)
   Genes: 1423781_._4_._peg_._705

3. prephytoene diphosphate:geranylgeranyl-diphosphate geranylgeranyltransferase, EC 2.5.1.32
   Prephytoene diphosphate => PPi + H+ + Phytoene  (cytosol)
   Genes: 1423781_._4_._peg_._705

4. violaxanthin-neoxanthin isomerase (epoxide-opening), EC 5.3.99.9
   Violaxanthin <=> Neoxanthin  (cytosol)
   Genes: 1423781_._4_._peg_._1138 or 1423781_._4_._peg_._1468

5. violaxanthin-neoxanthin isomerase (epoxide-opening), EC 5.3.99.9
   9'-cis-Neoxanthin <=> 9-cis-Violaxanthin  (cytosol)
   Genes: 1423781_._4_._peg_._1138 or 1423781_._4_._peg_._1468